Genome-scale metabolic model for hepatocytes, iHepatocytes2322 (RyanYip-Kat/scCompass): beta-Alanine metabolism
Organism: an organism or community that the file does not name
13 reactions.

- H2O + O2 + spermine → 3-amino-propanal + H2O2 + spermidine in the cytosol. HMR_4078 (EC 1.5.3.17), no gene assigned.
- 3-amino-propanal + H2O + NADP+ → beta-alanine + H+ + NADPH in the cytosol. Aldehyde Dehydrogenase (NAD+) (EC 1.2.1.3), no gene assigned.
- ATP + beta-alanine + histidine → AMP + carnosine + PPi in the cytosol. HMR_4425 (EC 6.3.2.11), no gene assigned.
- carnosine + H2O → beta-alanine + histidine in the cytosol. HMR_4427 (EC 3.4.13.3, 3.4.13.20), no gene assigned.
- 3-amino-propanal + H2O + NAD+ → beta-alanine + H+ + NADH in the cytosol. HMR_7993 (EC 1.2.1.3), no gene assigned.
- H2O + O2 + spermidine → 1,3-diaminopropane + 4-aminobutanal + H2O2 in the cytosol. HMR_7991, no gene assigned.
- 1,3-diaminopropane + H2O + O2 → 3-amino-propanal + H2O2 + NH3 in the cytosol. HMR_7992 (EC 1.4.3.6, 1.4.3.21, 1.4.3.22), no gene assigned.
- 4-aminobutanal + H2O + NAD+ → 4-aminobutyrate + H+ + NADH in the cytosol. HMR_4689, no gene assigned.
- aspartate → beta-alanine + CO2 in the cytosol. HMR_4174 (EC 4.1.1.11, 4.1.1.15), no gene assigned.
- 3-oxopropanoate + glutamate ⇌ AKG + beta-alanine in the mitochondrion. HMR_4330 (EC 2.6.1.55, 2.6.1.19), no gene assigned.
- 3-ureidopropionate + H2O → beta-alanine + CO2 + NH3 in the cytosol. HMR_4347 (EC 3.5.1.6), no gene assigned.
- 4-aminobutanal + H2O + NAD+ → 4-aminobutyrate + H+ + NADH in the mitochondrion. HMR_4688 (EC 1.2.1.3, 1.2.1.19), no gene assigned.
- acrylyl-CoA + H2O ⇌ 3-hydroxypropionyl-CoA in the mitochondrion. HMR_4735 (EC 4.2.1.17), no gene assigned.